Pathway: Methane metabolism - Candidatus Tremblaya princeps PCIT
KEGG pathway tpn00680
Organism: Candidatus Tremblaya princeps PCIT (Prokaryotes > Bacteria > Betaproteobacteria > Tremblayella)
The steps and any description are KEGG's general ones. This genome's genes are matched to them by orthology.
Only part of this genome's gene assignments is listed here.
Class: Metabolism > Energy metabolism

Reactions:
* Oxaloacetate => (S)-Malate. (S)-Malate + NAD+ <=> Oxaloacetate + NADH + H+ (R00342, EC 1.1.1.37). Catalysed by malate dehydrogenase: maeA (TPPCIT_149).
* (2R)-3-Sulfolactate => 3-Sulfopyruvate. (2R)-3-Sulfolactate + NAD+ <=> 3-Sulfopyruvate + NADH + H+ (R07136, EC 1.1.1.37). Catalysed by malate dehydrogenase: maeA.
